MAG4 (Sahak212/metabolic_models): 2'-deoxy-alpha-D-ribose 1-phosphate degradation
Organism: an organism or community that the file does not name
5 reactions and 3 genes.

1. D-Ribose 1,5-phosphomutase (rxn00778_c0), EC 5.4.2.7, 2.7.5.6
   Ribose 1-phosphate <=> ribose-5-phosphate  (cytosol)
   Genes: contig_2_508019_509182
   MetaNetX MNXR106810

2. butanal:NAD+ oxidoreductase (CoA-acylating) (rxn00869_c0), EC 1.2.1.57
   NAD + CoA + Butanal <=> H+ + NADH + Butyryl-CoA  (cytosol)
   Genes: contig_2_268460_271009
   KEGG R01172; MetaNetX MNXR96320

3. 2-Deoxy-D-ribose 1-phosphate 1,5-phosphomutase (rxn01986_c0), EC 5.4.2.7, 2.7.5.6
   deoxyribose-1-phosphate <=> deoxyribose-5-phosphate  (cytosol)
   Genes: contig_2_508019_509182
   KEGG R02749; MetaNetX MNXR103116

4. 2-deoxy-D-ribose-5-phosphate acetaldehyde-lyase (D-glyceraldehyde-3-phosphate-forming) (rxn00784_c0), EC 4.1.2.4
   deoxyribose-5-phosphate <=> Acetaldehyde + Glyceraldehyde3-phosphate  (cytosol)
   Genes: contig_2_723225_722572
   KEGG R01066; MetaNetX MNXR97787

5. D-Ribose 1,5-phosphomutase (rxn15115_c0), EC 5.4.2.7, 2.7.5.6
   Ribose 1-phosphate <=> alpha-D-Ribose 5-phosphate  (cytosol)
   Genes: contig_2_508019_509182

Genes: contig_2_508019_509182, contig_2_723225_722572, contig_2_268460_271009